Path2Models BMID000000142017: Reactions with no subsystem (part 1 of 4)
Organism: Clostridium kluyveri (strain ATCC 8527 / DSM 555 / NCIMB 10680)
530 reactions and 385 genes.

1. R07462, EC 2.7.7.73
   C15814 ⇌ C15815  (intracellular)
   Genes: CKL_1638
   KEGG R07462

2. R07465
   2-iminoacetate + C15815 + L-tyrosine zwitterion ⇌ 4-methyl-5-(2-phosphonatooxyethyl)thiazole(2-)  (intracellular)
   Genes: CKL_1637
   KEGG R07465

3. R07464
   4-methyl-5-(2-phosphonatooxyethyl)thiazole(2-) ⇌ C15815 + 1-deoxy-D-xylulose 5-phosphate(2-) + L-tyrosine zwitterion  (intracellular)
   Genes: CKL_1637 or CKL_1636 or CKL_3829
   KEGG R07464

4. MNXR24802_i, EC 2.8.1.10
   2-iminoacetate + 1-deoxy-D-xylulose 5-phosphate(2-) + a thiocarboxy-adenylated-[ThiS-Protein] ⇌ a ThiS sulfur-carrier protein + 2 H2O + (R,Z)- 2-(2-carboxy-4-methylthiazol-5(2H)-ylidene)ethyl phosphate  (intracellular)
   Genes: MetaCyc_GJF1_1637_MONOMER

5. MNXR24017_i, EC 2.7.7.73
   diphosphate(3-) + a carboxy-adenylated-[ThiS sulfur-carrier protein] ⇌ a ThiS sulfur-carrier protein + ATP  (intracellular)

6. MNXR62641_i, EC 2.5.1.3
   2 H(+) + 2-Methyl-4-amino-5-hydroxymethylpyrimidine diphosphate + (R,Z)- 2-(2-carboxy-4-methylthiazol-5(2H)-ylidene)ethyl phosphate ⇌ diphosphate(3-) + CO(2) + thiamine(1+) monophosphate(2-)  (intracellular)
   Genes: MetaCyc_GJF1_1635_MONOMER or MetaCyc_GJF1_2910_MONOMER

7. pyruvate:NAD+ 2-oxidoreductase (CoA-acetylating), EC 1.2.1.-, 1.2.1.51, 1.2.4.1, 1.8.1.4, 2.3.1.12
   CoA + pyruvate + NAD(+) ⇌ NADH(2-) + CO(2) + acetyl-CoA(4-)  (intracellular)
   Genes: CKL_0323 or CKL_1107 or CKL_1769 or CKL_2268 or CKL_2269 or CKL_2270 or CKL_2271 or CKL_2996 or CKL_2997 or CKL_2998 or CKL_2999 or CKL_3002 or MetaCyc_GJF1_2261_MONOMER
   KEGG R00209

8. Acetyl-CoA:carbon-dioxide ligase (ADP-forming), EC 6.4.1.2
   acetyl-CoA(4-) + Carboxybiotin-carboxyl-carrier protein ⇌ malonyl-CoA(5-) + Holo-[carboxylase]  (intracellular)
   Genes: CKL_0108 or CKL_0110 or CKL_0111 or CKL_0112
   KEGG R04386

9. biotin-carboxyl-carrier-protein:carbon-dioxide ligase (ADP-forming), EC 6.3.4.14
   ATP + bicarbonate + Holo-[carboxylase] ⇌ Carboxybiotin-carboxyl-carrier protein + ADP + phosphate  (intracellular)
   Genes: CKL_0110 or CKL_0108 or CKL_0111 or CKL_0112
   KEGG R04385

10. Tetrahydrosarcinapterin + Acetyl-CoA <=> 5-Methyl-H4SPT + CoA + CO, EC 2.3.1.-
   5,6,7,8-tetrahydrosarcinapterin + acetyl-CoA(4-) ⇌ 5-methyltetrahydrosarcinapterin(4-) + CoA + carbon monoxide(1+)  (intracellular)
   Genes: CKL_2148
   KEGG R10219

11. MNXR22346_i, EC 3.1.2.-
   H2O + 3-[(3aS,4S,5R,7aS)-5-hydroxy-7a-methyl-1-oxo-octahydro-1H-inden-4-yl]-3-oxopropanoyl-CoA ⇌ H(+) + 3-[(3aS,4S,5R,7aS)-5-hydroxy-7a-methyl-1-oxo-octahydro-1H-indene-4-carboxylate + acetyl-CoA(4-)  (intracellular)

12. MNXR55828_i, EC 2.3.1.12
   (R)-dihydrolipoamide + acetyl-CoA(4-) ⇌ CoA + S-acetyldihydrolipoamide  (intracellular)
   Genes: MetaCyc_GJF1_2262_MONOMER

13. MNXR24111_i, EC 2.3.1.12
   CoA + a [pyruvate dehydrogenase E2 protein] N6-S-acetyldihydrolipoyl-L-lysine ⇌ a [pyruvate dehydrogenase E2 protein] N6-dihydrolipoyl-L-lysine + acetyl-CoA(4-)  (intracellular)
   Genes: MetaCyc_GJF1_2262_MONOMER

14. MNXR24110_i, EC 1.8.1.4
   H(+) + NADH(2-) + a [pyruvate dehydrogenase E2 protein] N6-lipoyl-L-lysine ⇌ a [pyruvate dehydrogenase E2 protein] N6-dihydrolipoyl-L-lysine + NAD(+)  (intracellular)
   Genes: MetaCyc_GJF1_1769_MONOMER or MetaCyc_GJF1_2261_MONOMER

15. 2-Propyn-1-al:NAD+ oxidoreductase, EC 1.2.1.3
   H2O + prop-2-ynal + NAD(+) ⇌ 2 H(+) + NADH(2-) + propynoate  (intracellular)
   Genes: CKL_2209
   KEGG R02940

16. 2-Oxoglutarate dehydrogenase complex, EC 1.2.1.52, 1.2.4.2, 1.8.1.4, 2.3.1.61
   CoA + 2-oxoglutarate + NAD(+) ⇌ NADH(2-) + CO(2) + succinyl-CoA(5-)  (intracellular)
   Genes: CKL_1769 or CKL_2268
   KEGG R08549

17. 2-oxoglutarate:[dihydrolipoyllysine-residue succinyltransferase]-lipoyllysine 2-oxidoreductase (decarboxylating, acceptor-succinylating), EC 1.2.4.2
   2 H(+) + 2-oxoglutarate + Enzyme N6-(lipoyl)lysine ⇌ CO(2) + [Dihydrolipoyllysine-residue succinyltransferase] S-succinyldihydrolipoyllysine  (intracellular)
   Genes: CKL_1769 or CKL_2268
   KEGG R01700

18. RXN-13158.c, EC 1.1.1.85
   NAD(+) + (2R,3S)-3-isopropylmalate(2-) ⇌ NADH(2-) + CO(2) + 4-methyl-2-oxopentanoate  (intracellular)
   Genes: CKL_2157
   KEGG R10052

19. MNXR55115_i, EC 3.5.1.6
   H(+) + H(+) + 3-ureido-isobutyrate + H2O ⇌ CO(2) + NH4(+) + (R)-3-aminoisobutyric acid zwitterion  (intracellular)
   Genes: MetaCyc_GJF1_1560_MONOMER

20. MNXR62640_i, EC 2.5.1.3
   2 H(+) + 2-Methyl-4-amino-5-hydroxymethylpyrimidine diphosphate + 2-(2-carboxy-4-methylthiazol-5-yl)ethyl phosphate ⇌ diphosphate(3-) + CO(2) + thiamine(1+) monophosphate(2-)  (intracellular)
   Genes: MetaCyc_GJF1_1635_MONOMER or MetaCyc_GJF1_2910_MONOMER

21. R09094
   H(+) + formate ⇌ CO(2) + H2  (intracellular)
   KEGG R09094

22. N-carbamoyl-L-amino acid amidohydrolase, EC 3.5.1.87
   CO(2) + NH4(+) + an L-amino acid ⇌ N-carbamoyl-L-amino acid + H2O  (intracellular)
   Genes: MetaCyc_GJF1_2396_MONOMER
   KEGG R05782

23. MNXR24112_i, EC 1.2.4.1
   H(+) + pyruvate + a [pyruvate dehydrogenase E2 protein] N6-lipoyl-L-lysine ⇌ CO(2) + a [pyruvate dehydrogenase E2 protein] N6-S-acetyldihydrolipoyl-L-lysine  (intracellular)
   Genes: MetaCyc_GJF1_2264_MONOMER

24. MNXR62612_i
   Thiamine diphosphate + a [pyruvate dehydrogenase E2 protein] N6-S-acetyldihydrolipoyl-L-lysine ⇌ a [pyruvate dehydrogenase E2 protein] N6-lipoyl-L-lysine + 2-Hydroxyethyl-ThPP  (intracellular)
   Genes: MetaCyc_GJF1_2264_MONOMER

25. 2-Acetolactate pyruvate-lyase (carboxylating), EC 2.2.1.6
   pyruvate + 2-Hydroxyethyl-ThPP ⇌ H(+) + 2-acetyllactate + Thiamine diphosphate  (intracellular)
   Genes: CKL_1081 or CKL_1617 or CKL_1618 or CKL_2103
   KEGG R03050, R04672

26. MNXR63289_i
   H(+) + 2-acetyllactate + an oxidized electron acceptor ⇌ CO(2) + butane-2,3-dione + AH2  (intracellular)

27. succinate:acceptor oxidoreductase, EC 1.3.99.1
   AH2 + fumarate(2-) ⇌ succinate(2-) + an oxidized electron acceptor  (intracellular)
   Genes: CKL_0774
   KEGG R00412

28. MNXR62680_i, EC 1.3.99.-
   AH2 + (2E)-3-[(3aS,4S,5R,7aS)-5-hydroxy-7a-methyl-1-oxo-octahydro-1H-inden-4-yl]prop-2-enoyl-CoA ⇌ 5-hydroxy-3-[(3aS,4S,5R,7aS)-7a-methyl-1,5-dioxo-octahydro-1H-inden-4-yl]propanoyl-CoA + an oxidized electron acceptor  (intracellular)
   Genes: MetaCyc_GJF1_633_MONOMER

29. MNXR22342_i, EC 1.1.1.145
   H(+) + NADPH + 3-[(3aS,4S,7aS)-7a-methyl-1,5-dioxo-octahydro-1H-inden-4-yl]propanoyl-CoA ⇌ 5-hydroxy-3-[(3aS,4S,5R,7aS)-7a-methyl-1,5-dioxo-octahydro-1H-inden-4-yl]propanoyl-CoA + NADP(+)  (intracellular)

30. MNXR62155_i, EC 1.2.1.50
   H(+) + acyl-CoA + NADPH ⇌ CoA + NADP(+) + a very-long-chain aldehyde  (intracellular)
   Genes: MetaCyc_GJF1_3017_MONOMER

31. MNXR20512_i, EC 1.2.1.50
   H(+) + acyl-CoA + NADPH ⇌ CoA + NADP(+) + long-chain aldehydes  (intracellular)
   Genes: MetaCyc_GJF1_3017_MONOMER

32. MNXR63284_i, EC 1.1.1.36
   H(+) + NADPH + acetoacetyl-CoA ⇌ (R)-3-hydroxybutanoyl-CoA(4-) + NADP(+)  (intracellular)
   Genes: MetaCyc_GJF1_106_MONOMER

33. MNXR3146_i, EC 1.1.1.86
   H(+) + (S)-2-hydroxy-2-ethyl-3-oxobutanoate + NADPH ⇌ (2R,3R)-2,3-dihydroxy-3-methylpentanoate + NADP(+)  (intracellular)
   Genes: MetaCyc_GJF1_1080_MONOMER or MetaCyc_GJF1_1089_MONOMER

34. MNXR61626_i, EC 1.1.1.157
   H(+) + NADPH + acetoacetyl-CoA ⇌ (S)-3-hydroxybutanoyl-CoA(4-) + NADP(+)  (intracellular)
   Genes: MetaCyc_GJF1_458_MONOMER or MetaCyc_GJF1_2788_MONOMER

35. primary_alcohol:NADP+ oxidoreductase, EC 1.1.1.2, 1.1.1.71
   H(+) + aldehyde + NADPH ⇌ NADP(+) + a primary alcohol  (intracellular)
   Genes: MetaCyc_GJF1_1614_MONOMER
   KEGG R00625, R07328

36. MNXR37387_i, EC 1.1.2.8
   a primary alcohol + 2 an oxidized cytochrome c550 ⇌ aldehyde + 2 a reduced cytochrome c550  (intracellular)
   Genes: MetaCyc_GJF1_1614_MONOMER

37. alcohol:azurin oxidoreductase, EC 1.1.9.1
   a primary alcohol + an oxidized azurin ⇌ aldehyde + a reduced azurin  (intracellular)
   Genes: MetaCyc_GJF1_1614_MONOMER
   KEGG R09480

38. MNXR37386_i, EC 1.1.2.7
   2 an oxidized cytochrome cL + a primary alcohol ⇌ 2 a reduced cytochrome cL + aldehyde  (intracellular)
   Genes: MetaCyc_GJF1_1614_MONOMER

39. 2-oxo-acid carboxy-lyase (aldehyde-forming), EC 4.1.1.1
   H(+) + a 2-oxocarboxylate ⇌ CO(2) + aldehyde  (intracellular)
   Genes: MetaCyc_GJF1_2496_MONOMER
   KEGG R00636

40. R03758, EC 1.1.1.103
   2 H(+) + L-2-amino-3-oxobutanoate ⇌ ammonioacetone + CO(2)  (intracellular)
   KEGG R03758

41. MNXR63219_i
   H(+) + a 2(R)-hydroperoxy fatty acid ⇌ CO(2) + H2O + fatty aldehyde  (intracellular)

42. MNXR64148_i, EC 1.2.1.-
   H2O + fatty aldehyde + NAD(+) ⇌ 2 H(+) + NADH(2-) + a straight chain 2,3,4-saturated fatty acid  (intracellular)
   Genes: MetaCyc_GJF1_2202_MONOMER

43. MNXR64149_i, EC 6.2.1.-
   diphosphate(3-) + AMP + a straight chain 2,3,4-saturated fatty acyl CoA ⇌ CoA + ATP + a straight chain 2,3,4-saturated fatty acid  (intracellular)

44. L-Histidinol:NAD+ oxidoreductase, EC 1.1.1.23
   3 H(+) + 2 NADH(2-) + L-histidine zwitterion ⇌ L-histidinol(1+) + H2O + 2 NAD(+)  (intracellular)
   Genes: CKL_1295 or MetaCyc_GJF1_1295_MONOMER
   KEGG R01158

45. MNXR61936_i, EC 1.3.1.76
   2 H(+) + NADH(2-) + sirohydrochlorin ⇌ H(+) + precorrin-2(7-) + NAD(+)  (intracellular)
   Genes: MetaCyc_GJF1_2902_MONOMER

46. MNXR4115_i, EC 2.1.1.130
   H(+) + precorrin-3A(7-) + S-adenosyl-L-homocysteine ⇌ S-adenosyl-L-methionine + precorrin-2(7-)  (intracellular)
   Genes: MetaCyc_GJF1_727_MONOMER

47. MNXR63613_i, EC 4.99.1.3
   4 H(+) + cobalt-precorrin-2 ⇌ precorrin-2(7-) + Co(2+)  (intracellular)
   Genes: MetaCyc_GJF1_720_MONOMER

48. MNXR6043_i, EC 2.1.1.107
   S-adenosyl-L-homocysteine + precorrin-2(7-) ⇌ S-adenosyl-L-methionine + precorrin-1(8-)  (intracellular)

49. S-adenosyl-L-methionine:uroporphyrinogen-III C-methyltransferase, EC 2.1.1.107
   H(+) + S-adenosyl-L-homocysteine + precorrin-1(8-) ⇌ S-adenosyl-L-methionine + uroporphyrinogen III(8-)  (intracellular)
   KEGG R07237

50. MNXR49917_i, EC 1.97.1.4
   S-adenosyl-L-methionine + a reduced flavodoxin + a [formate C acetyltransferase]-glycine ⇌ a [formate C acetyltransferase]-glycin -2-yl radical + a flavodoxin semiquinone + 5'-deoxyadenosine + L-methionine zwitterion  (intracellular)
   Genes: MetaCyc_GJF1_1106_MONOMER

51. MNXR49860_i, EC 2.8.1.-
   H(+) + S-adenosyl-L-homocysteine + 5'-deoxyadenosine + L-methionine zwitterion + an unsulfurated sulfur acceptor + 2-methylthio-N-6-isopentyl adenosine-37 tRNA ⇌ 2 S-adenosyl-L-methionine + N-6-isopentyl adenosine-37 tRNA + S-sulfanyl-[acceptor]  (intracellular)
   Genes: MetaCyc_GJF1_1573_MONOMER

52. MNXR49618_i
   an L-cysteine desulfurase + S-sulfanyl-[acceptor] ⇌ an [L-cysteine desulfurase]-S-sulfanyl-L-cysteine + a sulfur acceptor  (intracellular)
   Genes: MetaCyc_GJF1_831_MONOMER or MetaCyc_GJF1_1087_MONOMER

53. MNXR24160_i, EC 2.8.1.7
   L-cysteine zwitterion + an L-cysteine desulfurase ⇌ L-alanine zwitterion + an [L-cysteine desulfurase]-S-sulfanyl-L-cysteine  (intracellular)
   Genes: MetaCyc_GJF1_831_MONOMER or MetaCyc_GJF1_1087_MONOMER

54. MNXR22265_i
   AMP + an L-cysteine desulfurase + a thiocarboxy-adenylated-[ThiS-Protein] ⇌ an [L-cysteine desulfurase]-S-sulfanyl-L-cysteine + a carboxy-adenylated-[ThiS sulfur-carrier protein]  (intracellular)

55. MNXR24016_i
   a ThiI sulfur-carrier protein + AMP + a thiocarboxy-adenylated-[ThiS-Protein] ⇌ a [ThiI sulfur-carrier protein]-S-sulfanylcysteine + a carboxy-adenylated-[ThiS sulfur-carrier protein]  (intracellular)

56. MNXR49832_i, EC 2.8.1.7
   L-cysteine zwitterion + a [ThiI sulfur-carrier protein]-L-cysteine ⇌ a [ThiI sulfur-carrier protein]-S-sulfanylcysteine + L-alanine zwitterion  (intracellular)
   Genes: MetaCyc_GJF1_831_MONOMER or MetaCyc_GJF1_1087_MONOMER

57. MNXR62633_i, EC 2.8.1.7
   H(+) + L-cysteine zwitterion + a sulfur acceptor ⇌ L-alanine zwitterion + S-sulfanyl-[acceptor]  (intracellular)
   Genes: MetaCyc_GJF1_831_MONOMER or MetaCyc_GJF1_1087_MONOMER

58. MNXR49040_i, EC 2.8.1.6
   H(+) + biotin + 2 5'-deoxyadenosine + 2 L-methionine zwitterion + an unsulfurated sulfur acceptor ⇌ dethiobiotin(1-) + 2 S-adenosyl-L-methionine + S-sulfanyl-[acceptor]  (intracellular)
   Genes: MetaCyc_GJF1_605_MONOMER or MetaCyc_GJF1_1696_MONOMER

59. S-adenosyl-L-methionine:tRNA 5-methylaminomethyl-2-thiouridine methyltransferase, EC 2.1.1.61
   H(+) + S-adenosyl-L-homocysteine + tRNA containing 5-methylaminomethyl-2-thiouridylate ⇌ S-adenosyl-L-methionine + a tRNA containing 5-aminomethyl-2-thiouridine  (intracellular)
   Genes: MetaCyc_GJF1_1088_MONOMER
   KEGG R00601

60. MNXR24845_i, EC 2.1.1.33
   S-adenosyl-L-homocysteine + N7-methylguanine46 in tRNA ⇌ guanine46 in tRNA + S-adenosyl-L-methionine  (intracellular)
   Genes: MetaCyc_GJF1_2804_MONOMER

61. MNXR49698_i, EC 2.1.1.-
   S-adenosyl-L-homocysteine + a methylated methyl acceptor ⇌ S-adenosyl-L-methionine + a demethylated methyl acceptor  (intracellular)

62. MNXR24120_i, EC 2.4.99.17
   2 H(+) + an epoxyqueuosine34 in tRNA + adenine + L-methionine zwitterion ⇌ a 7-aminomethyl-7-deazaguanosine34 in tRNA + S-adenosyl-L-methionine  (intracellular)
   Genes: MetaCyc_GJF1_3136_MONOMER

63. MNXR63854_i, EC 2.4.2.29
   7-ammoniomethyl-7-deazaguanine + a guanine34 in tRNA ⇌ a 7-aminomethyl-7-deazaguanosine34 in tRNA + guanine  (intracellular)
   Genes: MetaCyc_GJF1_3135_MONOMER

64. MNXR62085_i, EC 2.4.2.29
   H(+) + queuine + a guanine34 in tRNA ⇌ guanine + queuosine at position 34 of a tRNA  (intracellular)
   Genes: MetaCyc_GJF1_3135_MONOMER

65. MNXR49556_i
   an epoxyqueuosine34 in tRNA ⇌ queuosine at position 34 of a tRNA  (intracellular)

66. MNXR37816_i, EC 2.1.1.131
   H(+) + S-adenosyl-L-methionine + cobalt-precorrin-3 ⇌ S-adenosyl-L-homocysteine + cobalt-precorrin-4  (intracellular)
   Genes: MetaCyc_GJF1_730_MONOMER

67. MNXR37817_i, EC 2.1.1.133
   S-adenosyl-L-homocysteine + cobalt-precorrin-5A ⇌ S-adenosyl-L-methionine + cobalt-precorrin-4  (intracellular)
   Genes: MetaCyc_GJF1_728_MONOMER

68. MNXR36765_i, EC 2.1.1.131
   2 H(+) + precorrin-4(8-) + S-adenosyl-L-homocysteine ⇌ S-adenosyl-L-methionine + precorrin-3B  (intracellular)
   Genes: MetaCyc_GJF1_730_MONOMER

69. MNXR37261_i, EC 1.14.13.83
   H2O + NAD(+) + precorrin-3B ⇌ H(+) + NADH(2-) + precorrin-3A(7-) + dioxygen  (intracellular)

70. MNXR26379_i, EC 1.17.1.4
   2 H(+) + NADH(2-) + urate ⇌ 9H-xanthine + H2O + NAD(+)  (intracellular)

71. MNXR22345_i, EC 1.1.1.35
   H(+) + NADH(2-) + 3-[(3aS,4S,5R,7aS)-5-hydroxy-7a-methyl-1-oxo-octahydro-1H-inden-4-yl]-3-oxopropanoyl-CoA ⇌ NAD(+) + 3-[(3aS,4S,5R,7aS)-5-hydroxy-7a-methyl-1-oxo-octahydro-1H-inden-4-yl]-3-hydroxypropanoyl-CoA  (intracellular)

72. MNXR22344_i, EC 4.2.1.-
   H2O + (2E)-3-[(3aS,4S,5R,7aS)-5-hydroxy-7a-methyl-1-oxo-octahydro-1H-inden-4-yl]prop-2-enoyl-CoA ⇌ 3-[(3aS,4S,5R,7aS)-5-hydroxy-7a-methyl-1-oxo-octahydro-1H-inden-4-yl]-3-hydroxypropanoyl-CoA  (intracellular)

73. MNXR62675_i, EC 1.2.1.-
   H(+) + NADH(2-) + propanoyl-CoA ⇌ CoA + NAD(+) + propanal  (intracellular)
   Genes: MetaCyc_GJF1_1614_MONOMER

74. Dihydrolipoamide:NAD+ oxidoreductase, EC 1.8.1.4
   H(+) + NADH(2-) + lipoamide ⇌ (R)-dihydrolipoamide + NAD(+)  (intracellular)
   Genes: MetaCyc_GJF1_1769_MONOMER or MetaCyc_GJF1_2261_MONOMER
   KEGG R01698

75. MNXR22918_i, EC 1.8.1.4
   H(+) + NADH(2-) + an [apo BCAA dehydrogenase E2 protein] N6-lipoyl-L-lysine ⇌ an [apo BCAA dehydrogenase E2 protein] N6-dihydrolipoyl-L-lysine + NAD(+)  (intracellular)
   Genes: MetaCyc_GJF1_1769_MONOMER or MetaCyc_GJF1_2261_MONOMER

76. MNXR37192_i, EC 2.3.1.168
   2-methylbutanoyl-CoA + an [apo BCAA dehydrogenase E2 protein] N6-dihydrolipoyl-L-lysine ⇌ [lipoamide acyltransferase] N6-S-[2-methylbutanoyl]dihydrolipoyl-L-lysine + CoA  (intracellular)

77. MNXR20554_i, EC 1.2.4.4
   (S)-3-methyl-2-oxovalerate + an [apo BCAA dehydrogenase E2 protein] N6-lipoyl-L-lysine ⇌ [lipoamide acyltransferase] N6-S-[2-methylbutanoyl]dihydrolipoyl-L-lysine + CO(2)  (intracellular)

78. MNXR22886_i, EC 4.1.1.72
   H(+) + 3-methyl-2-oxobutanoate ⇌ CO(2) + isobutyraldehyde  (intracellular)
   Genes: MetaCyc_GJF1_1618_MONOMER

79. MNXR22890_i, EC 1.1.1.1
   H(+) + NADH(2-) + isobutyraldehyde ⇌ isobutanol + NAD(+)  (intracellular)
   Genes: MetaCyc_GJF1_1614_MONOMER or MetaCyc_GJF1_1067_MONOMER or MetaCyc_GJF1_1075_MONOMER or MetaCyc_GJF1_1077_MONOMER or MetaCyc_GJF1_1078_MONOMER or MetaCyc_GJF1_2960_MONOMER or MetaCyc_GJF1_2971_MONOMER or MetaCyc_GJF1_2993_MONOMER or MetaCyc_GJF1_3418_MONOMER

80. MNXR22917_i, EC 1.8.1.4
   H(+) + NADH(2-) + a [2-oxoglutarate dehydrogenase E2 protein] N6-lipoyl-L-lysine ⇌ a [2-oxoglutarate dehydrogenase E2 protein] N6-dihydrolipoyl-L-lysine + NAD(+)  (intracellular)
   Genes: MetaCyc_GJF1_1769_MONOMER or MetaCyc_GJF1_2261_MONOMER

81. MNXR63852_i, EC 2.3.1.61
   H(+) + a [2-oxoglutarate dehydrogenase E2 protein] N6-dihydrolipoyl-L-lysine + succinyl-CoA ⇌ CoA + a [2-oxoglutarate dehydrogenase E2 protein] N6-S-succinyldihydrolipoyl-L-lysine  (intracellular)

82. MNXR19607_i, EC 1.2.4.2
   2 H(+) + a [2-oxoglutarate dehydrogenase E2 protein] N6-lipoyl-L-lysine + 2-oxoglutarate ⇌ a [2-oxoglutarate dehydrogenase E2 protein] N6-S-succinyldihydrolipoyl-L-lysine + CO(2)  (intracellular)
   Genes: MetaCyc_GJF1_2496_MONOMER

83. pyruvate carboxy-lyase (acetaldehyde-forming), EC 4.1.1.1, 4.1.1.7, 4.1.1.72, 4.1.1.74, 4.1.1.82
   H(+) + pyruvate ⇌ CO(2) + acetaldehyde  (intracellular)
   Genes: MetaCyc_GJF1_2496_MONOMER
   KEGG R00224

84. MNXR62271_i, EC 1.1.5.5
   ethanol + L-glutamine residue ⇌ an ubiquinol + acetaldehyde  (intracellular)
   Genes: MetaCyc_GJF1_1614_MONOMER

85. MNXR63948_i, EC 1.3.5.2, 1.3.99.11
   (S)-dihydroorotate + L-glutamine residue ⇌ an ubiquinol + orotate  (intracellular)
   Genes: MetaCyc_GJF1_3349_MONOMER

86. MNXR64189_i, EC 1.3.5.1
   succinate(2-) + L-glutamine residue ⇌ an ubiquinol + fumarate(2-)  (intracellular)
   Genes: MetaCyc_GJF1_769_MONOMER or MetaCyc_GJF1_771_MONOMER or MetaCyc_GJF1_772_MONOMER or MetaCyc_GJF1_773_MONOMER or MetaCyc_GJF1_774_MONOMER

87. MNXR63900_i, EC 1.1.5.3
   L-glutamine residue + sn-glycerol 3-phosphate(2-) ⇌ an ubiquinol + glycerone phosphate  (intracellular)

88. Phosphoenolpyruvate:glycerone phosphotransferase, EC 2.7.1.121
   pyruvate + glycerone phosphate ⇌ glycerone + phosphoenolpyruvate  (intracellular)
   Genes: MetaCyc_GJF1_697_MONOMER
   KEGG R01012

89. MNXR61613_i, EC 2.7.3.9
   pyruvate + 3'-phospho-L-histidine ⇌ a [protein]-L-histidine + phosphoenolpyruvate  (intracellular)
   Genes: MetaCyc_GJF1_307_MONOMER

90. MNXR62005_i, EC 2.7.1.69
   3'-phospho-L-histidine + alpha-lactose ⇌ lactose 6-phosphate + a [protein]-L-histidine  (intracellular)
   Genes: MetaCyc_GJF1_3579_MONOMER

91. MNXR61950_i, EC 2.7.1.69
   H2O + a [protein]-L-histidine + D-fructofuranose 1-phosphate(2-) ⇌ keto-D-fructose + 3'-phospho-L-histidine  (intracellular)
   Genes: MetaCyc_GJF1_3579_MONOMER

92. MNXR61610_i, EC 2.7.1.69
   sucrose + 3'-phospho-L-histidine ⇌ a [protein]-L-histidine + sugar phosphate  (intracellular)
   Genes: MetaCyc_GJF1_3579_MONOMER

93. MNXR6776_i, EC 4.1.1.31
   oxaloacetate + phosphate ⇌ bicarbonate + phosphoenolpyruvate  (intracellular)

94. R07641, EC 6.3.4.16, 6.3.5.5
   2 H(+) + carbamoyl phosphate(2-) + 2 ADP + phosphate ⇌ NH4(+) + 2 ATP + bicarbonate  (intracellular)
   Genes: MetaCyc_GJF1_649_MONOMER or MetaCyc_GJF1_650_MONOMER or MetaCyc_GJF1_2367_MONOMER or MetaCyc_GJF1_2368_MONOMER
   KEGG R07641

95. MNXR61852_i, EC 6.4.1.2
   H(+) + ADP + phosphate + malonyl-CoA ⇌ acetyl-CoA(4-) + ATP + bicarbonate  (intracellular)
   Genes: MetaCyc_GJF1_112_MONOMER

96. MNXR20175_i, EC 6.3.4.14
   H(+) + a carboxylated-biotinylated [BCCP dimer] + ADP + phosphate ⇌ ATP + bicarbonate + a biotinylated [BCCP dimer]  (intracellular)
   Genes: MetaCyc_GJF1_110_MONOMER

97. MNXR63875_i, EC 6.4.1.2
   a biotinylated [BCCP dimer] + malonyl-CoA ⇌ a carboxylated-biotinylated [BCCP dimer] + acetyl-CoA(4-)  (intracellular)
   Genes: MetaCyc_GJF1_112_MONOMER

98. MNXR63000_i
   H(+) + CoA + H2O + N-acetylglutaminylglutamine ⇌ acetyl-CoA(4-) + 2 L-glutamine zwitterion  (intracellular)

99. MNXR19386_i, EC 2.3.1.180
   CoA + CO(2) + an acetoacetyl-[acp] ⇌ acetyl-CoA(4-) + a malonyl-[acp]  (intracellular)
   Genes: MetaCyc_GJF1_2317_MONOMER

100. MNXR37931_i
   a cis-Δ3-decenoyl-[acp] + a malonyl-[acp] ⇌ a 3-oxo-cis-Δ5-dodecenoyl-[acp] + CO(2) + holo-[acyl-carrier protein]  (intracellular)
   Genes: MetaCyc_GJF1_2317_MONOMER

101. MNXR24130_i, EC 1.1.1.100
   H(+) + a 3-oxo-cis-Δ5-dodecenoyl-[acp] + NADPH ⇌ a 3R-hydroxy cis Δ5-dodecenoyl-[acp] + NADP(+)  (intracellular)
   Genes: MetaCyc_GJF1_106_MONOMER or MetaCyc_GJF1_2095_MONOMER

102. MNXR24131_i, EC 4.2.1.59
   a trans-Δ3-cis-Δ5-dodecenoyl-[acp] + H2O ⇌ a 3R-hydroxy cis Δ5-dodecenoyl-[acp]  (intracellular)

103. RXN-14014
   (S)-2,3,4,5-tetrahydrodipicolinate(2-) + NADP(+) + H2O ⇌ (4S)-4-hydroxy-2,3,4,5-tetrahydro-(2S)-dipicolinate + NADPH + H(+)  (intracellular)
   Genes: MetaCyc_GJF1_3198_MONOMER

104. MNXR62989_i, EC 1.1.1.100
   H(+) + NADPH + 3-oxo-docosapentaenoyl-CoA ⇌ NADP(+) + 3-hydroxy-docosapentaenoyl-CoA  (intracellular)
   Genes: MetaCyc_GJF1_106_MONOMER or MetaCyc_GJF1_2095_MONOMER

105. MNXR23861_i, EC 1.1.1.100
   H(+) + NADPH + an acetoacetyl-[acp] ⇌ NADP(+) + a (R)-3-hydroxybutanoyl-[acp]  (intracellular)
   Genes: MetaCyc_GJF1_106_MONOMER or MetaCyc_GJF1_2095_MONOMER

106. MNXR20006_i, EC 4.2.1.59
   H2O + a crotonyl-[acp] ⇌ a (R)-3-hydroxybutanoyl-[acp]  (intracellular)

107. MNXR62733_i, EC 1.1.1.100
   H(+) + NADPH + 3-oxo-eicosatrienoyl-CoA ⇌ NADP(+) + 3-hydroxy-eicosatrienoyl-CoA  (intracellular)
   Genes: MetaCyc_GJF1_106_MONOMER or MetaCyc_GJF1_2095_MONOMER

108. MNXR64086_i, EC 1.1.1.100
   H(+) + a cis-delta17-3-oxo-C36:1-[acp] + NADPH ⇌ a cis-delta17-3-hydroxyC36:1-[acp] + NADP(+)  (intracellular)
   Genes: MetaCyc_GJF1_106_MONOMER or MetaCyc_GJF1_2095_MONOMER

109. MNXR23864_i, EC 1.1.1.100
   H(+) + NADPH + a 3-oxo-hexanoyl-[acp] ⇌ an (R)-3-hydroxyhexanoyl-[acp] + NADP(+)  (intracellular)
   Genes: MetaCyc_GJF1_106_MONOMER or MetaCyc_GJF1_2095_MONOMER

110. MNXR23865_i, EC 4.2.1.59
   H2O + a trans hex-2-enoyl-[acp] ⇌ an (R)-3-hydroxyhexanoyl-[acp]  (intracellular)

111. MNXR20969_i, EC 1.1.1.100
   H(+) + a 3-oxo-cis-Δ9-hexadecenoyl-[acp] + NADPH ⇌ a 3R-hydroxy cis Δ9-hexadecenoyl-[acp] + NADP(+)  (intracellular)
   Genes: MetaCyc_GJF1_106_MONOMER or MetaCyc_GJF1_2095_MONOMER

112. MNXR20970_i, EC 4.2.1.59
   a 3R-hydroxy cis Δ9-hexadecenoyl-[acp] ⇌ a trans-Δ3-cis-Δ9-hexadecenoyl-[acp] + H2O  (intracellular)

113. MNXR20971_i, EC 1.3.1.10
   H(+) + a trans-Δ3-cis-Δ9-hexadecenoyl-[acp] + NADPH ⇌ NADP(+) + a palmitoleoyl-[acp]  (intracellular)

114. MNXR36778_i, EC 2.3.1.179
   a 3-oxo-cis-vaccenoyl-[acp] + CO(2) + holo-[acyl-carrier protein] ⇌ a palmitoleoyl-[acp] + a malonyl-[acp]  (intracellular)

115. MNXR37888_i, EC 3.1.2.14
   H2O + a palmitoleoyl-[acp] ⇌ H(+) + holo-[acyl-carrier protein] + palmitoleate  (intracellular)

116. MNXR38093_i, EC 2.3.1.191
   H(+) + UDP-2,3-bis(3-hydroxytetradecanoyl)-D-glucosamine(2-) + holo-[acyl-carrier protein] ⇌ UDP-3-O-[(3R)-3-hydroxytetradecanoyl]-D-glucosamine(1-) + an (3R)-3-hydroxymyristoyl-[acp]  (intracellular)
   Genes: MetaCyc_GJF1_3160_MONOMER

117. MNXR23878_i, EC 1.1.1.100
   H(+) + NADPH + a 3-oxo-myristoyl-[acp] ⇌ NADP(+) + an (3R)-3-hydroxymyristoyl-[acp]  (intracellular)

118. MNXR38095_i, EC 2.3.1.129
   UDP-N-acetyl-alpha-D-glucosamine(2-) + an (3R)-3-hydroxymyristoyl-[acp] ⇌ UDP-3-O-[(3R)-3-hydroxytetradecanoyl]-N-acetyl-alpha-D-glucosamine + holo-[acyl-carrier protein]  (intracellular)

119. acyl-ACP:sn-glycerol-3-phosphate 1-O-acyltransferase, EC 2.3.1.15
   sn-glycerol 3-phosphate(2-) + acyl-[acyl-carrier protein] ⇌ 1-acyl-sn-glycerol 3-phosphate + holo-[acyl-carrier protein]  (intracellular)
   Genes: MetaCyc_GJF1_1394_MONOMER
   KEGG R09380

120. MNXR37884_i, EC 2.3.1.41
   CO(2) + a 3-oxo-myristoyl-[acp] + holo-[acyl-carrier protein] ⇌ a dodecanoyl-[acp] + a malonyl-[acp]  (intracellular)
   Genes: MetaCyc_GJF1_102_MONOMER or MetaCyc_GJF1_107_MONOMER

121. MNXR37881_i, EC 2.3.1.41
   CO(2) + a 3-oxo-octanoyl-[acp] + holo-[acyl-carrier protein] ⇌ a malonyl-[acp] + a hexanoyl-[acp]  (intracellular)
   Genes: MetaCyc_GJF1_102_MONOMER or MetaCyc_GJF1_107_MONOMER

122. MNXR24531_i, EC 2.3.1.41
   CoA + CO(2) + a 3-oxo-behenoyl-[acp] ⇌ icosanoyl-CoA(4-) + a malonyl-[acp]  (intracellular)
   Genes: MetaCyc_GJF1_2317_MONOMER or MetaCyc_GJF1_102_MONOMER or MetaCyc_GJF1_107_MONOMER

123. MNXR37882_i, EC 2.3.1.41
   CO(2) + a 3-oxo-decanoyl-[acp] + holo-[acyl-carrier protein] ⇌ an octanoyl-[acp] + a malonyl-[acp]  (intracellular)
   Genes: MetaCyc_GJF1_102_MONOMER or MetaCyc_GJF1_107_MONOMER

124. MNXR63794_i, EC 2.3.1.41
   H(+) + an octanoyl-[acp] + malonyl-CoA ⇌ CoA + CO(2) + a 3-oxo-decanoyl-[acp]  (intracellular)
   Genes: MetaCyc_GJF1_102_MONOMER or MetaCyc_GJF1_107_MONOMER

125. MNXR23871_i, EC 1.1.1.100
   H(+) + NADPH + a 3-oxo-decanoyl-[acp] ⇌ NADP(+) + an (R)-3-hydroxydecanoyl-[acp]  (intracellular)

126. MNXR20342_i, EC 4.2.1.59
   H2O + a trans-Δ2-decenoyl-[acp] ⇌ an (R)-3-hydroxydecanoyl-[acp]  (intracellular)

127. MNXR62742_i, EC 1.1.1.100
   H(+) + NADPH + a 3-oxo-docosapentaenoyl [acp] ⇌ NADP(+) + 3R-hydroxy-docosapentaenoyl [acp]  (intracellular)
   Genes: MetaCyc_GJF1_106_MONOMER or MetaCyc_GJF1_2095_MONOMER

128. MNXR64056_i, EC 1.1.1.100
   H(+) + a cis,cis-delta7,25-3-oxo-C44:2-[acp] + NADPH ⇌ a cis,cis-delta7,25-3-hydroxyC44:2-[acp] + NADP(+)  (intracellular)
   Genes: MetaCyc_GJF1_106_MONOMER or MetaCyc_GJF1_2095_MONOMER

129. MNXR64080_i, EC 1.1.1.100
   H(+) + a cis-delta5-3-oxo-C24:1-[acp] + NADPH ⇌ a cis-delta5-3-hydroxyC24:1-[acp] + NADP(+)  (intracellular)
   Genes: MetaCyc_GJF1_106_MONOMER or MetaCyc_GJF1_2095_MONOMER

130. MNXR23932_i, EC 1.1.1.100
   H(+) + a 3-oxo-stearoyl-[acp] + NADPH ⇌ a (R)-3-hydroxystearoyl-[acp] + NADP(+)  (intracellular)
   Genes: MetaCyc_GJF1_106_MONOMER or MetaCyc_GJF1_2095_MONOMER

131. MNXR23933_i, EC 4.2.1.59
   a trans-octadec-2-enoyl-[acp] + H2O ⇌ a (R)-3-hydroxystearoyl-[acp]  (intracellular)

132. MNXR64017_i, EC 1.1.1.100
   H(+) + a cis,cis-delta15,33-3-oxo-C52:2-[acp] + NADPH ⇌ a cis,cis-delta15,33-3-hydroxy C52:2-[acp] + NADP(+)  (intracellular)
   Genes: MetaCyc_GJF1_106_MONOMER or MetaCyc_GJF1_2095_MONOMER

133. MNXR32099_i, EC 1.3.1.54
   H(+) + NADPH + precorrin-6A ⇌ NADP(+) + precorrin-6B  (intracellular)
   Genes: MetaCyc_GJF1_729_MONOMER